EMBL GEMs Clostridium colicanis DSM 13634: genome-scale metabolic model of Clostridium colicanis DSM 13634
Built automatically with CarveMe from the RefSeq genome (Machado et al. 2018, PMID 30192979).

The model has 1159 reactions, 895 metabolites and 569 genes. Metabolites by compartment: cytosol 659, extracellular space 133, periplasm 103.
The model file names no subsystems; reactions are grouped by the subsystem or pathway that their identifiers have in BiGG, VMH, KEGG or MetaCyc, so a group may be only a fragment of its pathway.

Subsystems (reactions, genes):
- Exchange and demand reactions: 136, 0
- Cell Envelope Biosynthesis: 100, 40
- Cofactor and Prosthetic Group Biosynthesis: 84, 65
- Nucleotide Salvage Pathway: 82, 44
- Glycerophospholipid metabolism: 79, 10
- Transport: 71, 86
- Transport, Inner Membrane: 67, 26
- Alternate Carbon Metabolism: 60, 55
- Transport, Outer Membrane Porin: 48, 1
- Membrane Lipid Metabolism: 44, 15
- Transport, extracellular: 33, 23
- Purine and Pyrimidine Biosynthesis: 22, 23
- Inorganic Ion Transport and Metabolism: 22, 9
- Arginine and proline metabolism: 20, 19
- Methionine Metabolism: 17, 10
- Glycolysis / Gluconeogenesis: 16, 19
- Reactions with no subsystem: 15, 16
- Tyrosine, Tryptophan, and Phenylalanine Metabolism: 14, 18
- Threonine and Lysine Metabolism: 13, 19
- Valine, leucine, and isoleucine metabolism: 11, 4
- Cysteine Metabolism: 11, 14
- Histidine metabolism: 11, 12
- Folate Metabolism: 10, 5
- Amino acids and related molecules: 9, 6
- Pentose phosphate pathway: 9, 13
- Glycine and Serine Metabolism: 8, 11
- Pyruvate metabolism: 7, 10
- Citric Acid Cycle: 7, 3
- 4 hydroxyphenylacetate catabolism: 6, 2
- Nitrogen metabolism: 6, 5
- Nucleotides and nucleic acids: 5, 1
- Alanine and Aspartate Metabolism: 5, 9
- Oxidative Phosphorylation: 5, 5
- Fatty Acid Metabolism: 5, 0
- Energy Metabolism: 5, 8
- Lipids: 4, 2
- Nucleotide Metabolism: 4, 4
- Pyrimidine metabolism: 4, 4
- Lysine biosynthesis: 3, 2
- Galactose metabolism: 3, 1
- Glyoxylate and dicarboxylate metabolism: 3, 4
- Methylglyoxal Metabolism: 3, 4
- Transport, Outer Membrane: 3, 1
- Central Metabolism: 3, 4
- Fructose and mannose metabolism: 3, 2
- Anaplerotic Reactions: 3, 2
- NAD Metabolism: 3, 3
- Aromatic Acid Breakdown: 2, 1
- Fatty Acid Degradation: 2, 3
- Thiamine metabolism: 2, 1
- Glycerolipid metabolism: 2, 3
- Aromatic Compound degradation: 2, 0
- Other Amino Acid Metabolism: 2, 2
- Membrane bioenergetics: 2, 1
- Riboflavin metabolism: 2, 2
- Glutamate metabolism: 2, 2
- Biomass and maintenance functions: 2, 3
- Amino Acid Metabolism: 2, 1
- Glycogen and sucrose metabolism: 2, 1
- Benzoate degradation: 1, 1
- Murein Biosynthesis: 1, 1
- Vitamins and Cofactor Biosynthesis: 1, 1
- IMP Biosynthesis: 1, 1
- Glycine, serine and threonine metabolism: 1, 0
- Phenylacetyl-CoA pathway: 1, 0
- Pyrimidine catabolism: 1, 1
- Glyoxylate Metabolism: 1, 1
- Glutathione metabolism: 1, 1
- Nitrite metabolism: 1, 1
- Butanoate metabolism: 1, 0
- Citrate cycle (TCA cycle): 1, 1
- Channel-type facilitator: 1, 3
- Murein Recycling: 1, 1
- Starch and sucrose metabolism: 1, 1
- Photosynthesis: 1, 1
- Nicotinate and nicotinamide metabolism: 1, 1
- Purine metabolism: 1, 0
- Nitrate Reduction Pathway: 1, 3
- Folate biosynthesis: 1, 0
- TCA cycle: 1, 1
- Phenylalanine metabolism: 1, 0
- Starch metabolism: 1, 1
- Raffinose Metabolism: 1, 1
- Secondary transporters: 1, 0
- Alanine, aspartate and glutamate metabolism: 1, 1
- Oxidoreduction of electron transfer metabolites: 1, 0
- SUCC transport: 1, 1
- Lipopolysaccharide biosynthesis: 1, 1
- ATP-driven transport: 1, 5
- Tryptophan metabolism: 1, 4
- Sulfur metabolism: 1, 0
- Aminosugar metabolism: 1, 3

Biomass reaction Biomass reaction: 0.000215957 10-Formyltetrahydrofolate + 0.497466 L-Alanine + 0.000215957 S-Adenosyl-L-methionine + 0.286451 L-Arginine + 0.233442 L-Asparagine + 0.233442 L-Aspartate + 52.4155 ATP + 0.00504062 Calcium + 0.00504062 Chloride + 0.000557809 Coenzyme A + 9.68419e-05 Co2+ + 0.129292 CTP + 0.000686609 Cu2+ + 0.0886878 L-Cysteine + 0.0253397 DATP + 0.0261638 DCTP + 0.0261638 DGTP + 0.0253397 DTTP + 0.000215957 Flavin adenine dinucleotide oxidized + 0.00650293 Fe2+ + 0.00756142 Fe3+ + 0.254849 L-Glutamine + 0.254849 L-Glutamate + 0.59329 Glycine + 0.208303 GTP + 47.0666 H2O + 0.0917461 L-Histidine + 0.281354 L-Isoleucine + 0.189029 Potassium + 0.436303 L-Leucine + 0.332324 L-Lysine + 0.148832 L-Methionine + 0.00840103 Magnesium + 0.000215957 5,10-Methylenetetrahydrofolate + 0.000669178 Mn2+ + 9.68419e-05 Menaquinol 8 + 0.00177318 Nicotinamide adenine dinucleotide + 0.000432883 Nicotinamide adenine dinucleotide phosphate + 0.179414 L-Phenylalanine + 0.214074 L-Proline + 0.000215957 Pyridoxal 5'-phosphate + 0.000215957 Riboflavin + 0.208977 L-Serine + 0.004201 Sulfate + 0.000215957 5,6,7,8-Tetrahydrofolate + 0.000215957 Thiamine diphosphate + 0.245675 L-Threonine + 0.0550478 L-Tryptophan + 0.133541 L-Tyrosine + 0.0968419 Undecaprenyl-diphospho-N-acetylmuramoyl-(N-acetylglucosamine)-L-ala-D-glu-meso-2,6-diaminopimeloyl-D-ala-D-ala + 0.139553 UTP + 0.409798 L-Valine + 0.000330231 Zinc => 52.2462 ADP + 52.2462 H+ + 52.242 Phosphate + 0.749462 Diphosphate